One subsystem of Path2Models BMID000000142324, a genome-scale metabolic model of Borrelia garinii BgVir: 5 reactions and 5 genes.
The model assigns no subsystems; reactions are grouped by the KEGG pathway of their KEGG reaction, so a group may be only a fragment of its pathway. Arrows are two-way because the pipeline did not curate directions.

reaction | equation | compartment | EC | gene rule | PMID
Methylthioadenosine methylthioribohydrolase | adenine + 5-S-methyl-5-thio-alpha-D-ribofuranose <=> 5'-S-methyl-5'-thioadenosine + H2O | intracellular | 3.2.2.16, 3.2.2.9 | KK9_RS01810 or KK9_RS02910 | -
ATP:L-methionine S-adenosyltransferase | H2O + ATP + L-methionine zwitterion <=> diphosphate(3-) + S-adenosyl-L-methionine + phosphate | intracellular | 2.5.1.6 | metK | -
S-(5-deoxy-D-ribos-5-yl)-L-homocysteine homocysteine-lyase [(4S)-4,5-dihydroxypentan-2,3-dione-forming] | homocysteine zwitterion + (S)-4,5-dihydroxypentane-2,3-dione <=> S-(5-deoxy-D-ribos-5-yl)-L-homocysteine zwitterion | intracellular | 4.4.1.21 | KK9_RS01820 | -
S-Adenosyl-L-homocysteine homocysteinylribohydrolase | adenine + S-(5-deoxy-D-ribos-5-yl)-L-homocysteine zwitterion <=> S-adenosyl-L-homocysteine + H2O | intracellular | 3.2.2.9 | KK9_RS01810 or KK9_RS02910 | -
3-Mercaptolactate:NAD+ oxidoreductase | H(+) + NADH(2-) + 3-mercaptopyruvate <=> NAD(+) + 3-Mercaptolactate | intracellular | 1.1.1.27 | KK9_RS00420 | -

Genes: KK9_RS01810, KK9_RS02910, metK, KK9_RS01820, KK9_RS00420

Subsystem: Cysteine and methionine metabolism